blankName (saracardoso/Metabolic_Models): Glutathione metabolism
Organism: Homo sapiens
17 reactions and 33 genes.

1. MAR03933, EC 1.1.1.284
   formylglutathione + H+ + NADH <-> hydroxymethylglutathione + NAD+  (cytosol)
   Genes: ADH5
   Evidence: PMID 18288723

2. MAR03937, EC 3.1.2.12
   formylglutathione + H2O -> formate + GSH + H+  (cytosol)
   Genes: ESD
   Evidence: PMID 18288723

3. MAR04116, EC 1.11.1.9, 1.11.1.15
   2 GSH + H2O2 -> GSSG + 2 H2O  (cytosol)
   Genes: GPX7 or PRDX1 or PRDX6 or PRDX5 or GPX8 or PRDX3 or GPX4 or PRDX2 or GPX2 or GPX6 or GPX3 or GPX5 or GPX1
   Evidence: PMID 12427732, 2229017, 25178, 28781, 4209402, 6882790, 7437054 Closed in the default model.

4. MAR03868, EC 1.8.1.7
   GSSG + H+ + NADH -> 2 GSH + NAD+  (cytosol)
   Genes: GSR
   Evidence: PMID 10781871, 12821209, 237878, 31912, 4380255, 8981046, 9621574

5. MAR04175, EC 2.3.2.2, 3.4.11.4
   GSH + H2O -> cys-gly + glutamate  (cytosol)
   Genes: GGT5 or GGT1 or GGTLC2 or GGT7 or GGT2P or GGT6 or GGTLC3
   Evidence: PMID 1968061, 3511062 Closed in the default model.

6. MAR04328, EC 3.4.11.1, 3.4.11.2
   cys-gly + H2O -> cysteine + glycine  (cytosol)
   Genes: LAP3 or NPEPPS or ANPEP
   Evidence: PMID 16189153, 9751082 Closed in the default model.

7. MAR04324, EC 6.3.2.2
   ATP + cysteine + glutamate -> ADP + gamma-glutamyl-cysteine + H+ + Pi  (cytosol)
   Genes: GCLC and GCLM
   Evidence: PMID 10218110, 10978506

8. MAR04326, EC 6.3.2.3
   ATP + gamma-glutamyl-cysteine + glycine -> ADP + GSH + H+ + Pi  (cytosol)
   Genes: GSS
   Evidence: PMID 10978506, 11080313, 2888673

9. MAR08769, EC 2.3.2.2
   alanine [cytosol] + GSH [cytosol] -> (5-L-glutamyl)-L-amino acid [extracellular] + cys-gly [extracellular]
   Genes: GGT5 or GGT1 or GGTLC2 or GGT7 or GGT2P or GGTLC1 or GGT6

10. MAR08770, EC 2.3.2.4
   (5-L-glutamyl)-L-amino acid [extracellular] -> 5-oxoproline [cytosol] + alanine [cytosol]
   Genes: GGCT or GGACT

11. MAR03889, EC 3.5.2.9
   5-oxoproline + ATP + 2 H2O -> ADP + glutamate + H+ + Pi  (cytosol)
   Genes: OPLAH
   Evidence: PMID 10078874, 9516961

12. MAR04329, EC 3.4.11.1, 3.4.11.2
   cys-gly + H2O -> cysteine + glycine  (extracellular)
   Genes: LAP3 or NPEPPS or ANPEP
   Evidence: PMID 16189153, 9751082 Closed in the default model.

13. MAR04708, EC 2.3.2.4
   gamma-glutamyl-cysteine -> 5-oxoproline + cysteine  (cytosol)
   Genes: GGCT or GGACT
   Evidence: PMID 6137189

14. MAR04120, EC 1.11.1.9, 1.11.1.15
   2 GSH + H2O2 -> GSSG + 2 H2O  (extracellular)
   Genes: GPX7 or PRDX1 or PRDX6 or PRDX5 or GPX8 or PRDX3 or GPX4 or PRDX2 or GPX2 or GPX6 or GPX3 or GPX5 or GPX1
   Evidence: PMID 12427732, 2229017, 25178, 28781, 4209402, 6882790, 7437054 Closed in the default model.

15. MAR04176, EC 2.3.2.2, 3.4.11.4
   GSH + H2O -> cys-gly + glutamate  (extracellular)
   Genes: GGT5 or GGT1 or GGTLC2 or GGT7 or GGT2P or GGT6 or GGTLC3
   Evidence: PMID 1968061, 3511062 Closed in the default model.

16. MAR03869, EC 1.8.1.7
   GSSG + H+ + NADH -> 2 GSH + NAD+  (mitochondria)
   Genes: GSR
   Evidence: PMID 10781871, 12821209, 237878, 31912, 4380255, 8981046, 9621574

17. MAR04121, EC 1.11.1.9, 1.11.1.15
   2 GSH + H2O2 -> GSSG + 2 H2O  (mitochondria)
   Genes: GPX7 or PRDX1 or PRDX6 or PRDX5 or GPX8 or PRDX3 or GPX4 or PRDX2 or GPX2 or GPX6 or GPX3 or GPX5 or GPX1
   Evidence: PMID 12427732, 2229017, 25178, 28781, 4209402, 6882790, 7437054 Closed in the default model.

Genes: GSR, OPLAH, ADH5, ESD, GPX7, PRDX1, PRDX6, PRDX5, GPX8, PRDX3, GPX4, PRDX2, GPX2, GPX6, GPX3, GPX5, GPX1, GGT5, GGT1, GGTLC2, GGT7, GGT2P, GGT6, GGTLC3, GCLC, GCLM, GSS, LAP3, NPEPPS, ANPEP, GGCT, GGACT, GGTLC1